A KEGG organism pathway
Organism: Emys orbicularis (European pond turtle) (Eukaryotes > Animals > Reptiles > Testudines)
Derived from the reference map by orthology, which does not show that the pathway is active here.
Only part of this genome's gene assignments is listed here. (part 6 of 8)

## Further reactions
dADP <=> dAMP. ATP + dAMP <=> ADP + dADP (R01547, EC 2.7.4.3). Catalysed by adenylate kinase: AK6.
dAMP <=> Deoxyadenosine. dAMP + H2O <=> Deoxyadenosine + Orthophosphate (R02088, EC 3.1.3.5, 3.1.3.89). Catalysed by 5'-nucleotidase: 135873572, NT5C1B, 135878565, NT5C2, NT5M, NT5C, NT5C1A; 5'-deoxynucleotidase: HDDC2, 135892778.
dAMP <=> Deoxyadenosine. ATP + Deoxyadenosine <=> ADP + dAMP (R02089, EC 2.7.1.76). Catalysed by deoxycitidine/deoxyadenosine/deoxyguanosine kinase: DCK.
Hydrogen sulfide <=> S-Sulfanylglutathione. Hydrogen sulfide + Glutathione + Quinone <=> S-Sulfanylglutathione + Hydroquinone (R11929, EC 1.8.5.8). Catalysed by eukaryotic sulfide quinone oxidoreductase: SQOR (135884457).
Cob(I)yrinate a,c diamide <=> Adenosyl cobyrinate a,c diamide. Cob(I)yrinate a,c diamide + ATP <=> Adenosyl cobyrinate a,c diamide + Triphosphate (R05220, EC 2.5.1.17). Catalysed by cob(I)alamin adenosyltransferase: MMAB.
1-(5'-Phosphoribosyl)-5-amino-4-imidazolecarboxamide <=> 5-Amino-4-imidazolecarboxyamide. 1-(5'-Phosphoribosyl)-5-amino-4-imidazolecarboxamide + Diphosphate <=> 5-Amino-4-imidazolecarboxyamide + 5-Phospho-alpha-D-ribose 1-diphosphate (R04378, EC 2.4.2.7). Catalysed by adenine phosphoribosyltransferase: APRT.
IMP <=> Hypoxanthine. IMP + Diphosphate <=> Hypoxanthine + 5-Phospho-alpha-D-ribose 1-diphosphate (R01132, EC 2.4.2.8). Catalysed by hypoxanthine phosphoribosyltransferase: HPRT1.
IMP <=> GMP. IMP + Ammonia + NADP+ <=> GMP + NADPH + H+ (R01134, EC 1.7.1.7). Catalysed by GMP reductase: GMPR (135874116), GMPR2 (135886781).
(S)-2-Methylbutanoyl-CoA <=> [Dihydrolipoyllysine-residue (2-methylpropanoyl)transferase] S-(2-methylbutanoyl)dihydrolipoyllysine. (S)-2-Methylbutanoyl-CoA + Enzyme N6-(dihydrolipoyl)lysine <=> CoA + [Dihydrolipoyllysine-residue (2-methylpropanoyl)transferase] S-(2-methylbutanoyl)dihydrolipoyllysine (R03174, EC 2.3.1.168). Catalysed by 2-oxoisovalerate dehydrogenase E2 component (dihydrolipoyl transacylase): DBT.
D-Fructose <=> D-Fructose 6-phosphate. ATP + D-Fructose <=> ADP + D-Fructose 6-phosphate (R00760, EC 2.7.1.1). Catalysed by hexokinase: 135874939, 135881406, 135881407.
D-Fructose 1-phosphate <=> Glycerone phosphate. D-Fructose 1-phosphate <=> Glycerone phosphate + D-Glyceraldehyde (R02568, EC 4.1.2.13). Catalysed by fructose-bisphosphate aldolase, class I: ALDOB, ALDOC.
alpha-D-Glucose <=> beta-D-Glucose (R01602, EC 5.1.3.3). Catalysed by aldose 1-epimerase: GALM.
beta-D-Glucose <=> beta-D-Glucose 6-phosphate. ATP + beta-D-Glucose <=> ADP + beta-D-Glucose 6-phosphate (R01600, EC 2.7.1.1, 2.7.1.2). Catalysed by hexokinase: 135874939, 135881406, 135881407; glucokinase: GCK.
(Man)1 (Ser/Thr)1 <=> (GlcNAc)1 (Man)1 (Ser/Thr)1. UDP-N-acetyl-D-glucosamine + G13027 <=> UDP + G13026 (R07619, EC 2.4.1.-). Catalysed by beta-1,2-N-acetylglucosaminyltransferase: POMGNT1 (135882424).
(GlcNAc)1 (Man)1 (Ser/Thr)1 <=> (GlcNAc)2 (Man)1 (Ser/Thr)1. UDP-N-acetyl-D-glucosamine + G13026 <=> UDP + G13028 (R07621, EC 2.4.1.-). Catalysed by mannosyl alpha-1,6-glycoprotein beta-1,6-N-acetyl-glucosaminyltransferase, isozyme B: MGAT5B.
CTP <=> CMP. CTP + H2O <=> CMP + Diphosphate (R00515, EC 3.6.1.9). Catalysed by ectonucleotide pyrophosphatase/phosphodiesterase family member 1/3: ENPP1, ENPP3.
CMP <=> Cytidine. CMP + H2O <=> Cytidine + Orthophosphate (R00511, EC 3.1.3.5). Catalysed by 5'-nucleotidase: 135873572, NT5C1B, 135878565, NT5C2, NT5M, NT5C, NT5C1A.
Cytidine <=> Uridine. Cytidine + H2O <=> Uridine + Ammonia (R01878, EC 3.5.4.5). Catalysed by cytidine deaminase: CDA (135893473).
CMP <=> Cytidine. ATP + Cytidine <=> ADP + CMP (R00513, EC 2.7.1.48). Catalysed by uridine kinase: 135875680, UCK2 (135882584), UCKL1 (135886592), UCK1 (135891151).
CMP <=> Cytidine. UTP + Cytidine <=> UDP + CMP (R00516). Catalysed by uridine kinase: 135875680, UCK2, UCKL1, UCK1.
CMP <=> Cytidine. GTP + Cytidine <=> GDP + CMP (R00517, EC 2.7.1.48). Catalysed by uridine kinase: 135875680, UCK2, UCKL1, UCK1.
CMP <=> Cytidine. dATP + Cytidine <=> dADP + CMP (R01548). Catalysed by uridine kinase: 135875680, UCK2, UCKL1, UCK1.
CMP <=> Cytidine. dGTP + Cytidine <=> dGDP + CMP (R02091). Catalysed by uridine kinase: 135875680, UCK2, UCKL1, UCK1.
CMP <=> Cytidine. dCTP + Cytidine <=> dCDP + CMP (R02371). Catalysed by uridine kinase: 135875680, UCK2, UCKL1, UCK1.
CMP <=> Cytidine. dUTP + Cytidine <=> dUDP + CMP (R02372). Catalysed by uridine kinase: 135875680, UCK2, UCKL1, UCK1.
CTP <=> CDP. CTP + H2O <=> CDP + Orthophosphate (R00569, EC 3.6.1.5). Catalysed by apyrase: ENTPD3.
CDP <=> CMP. ATP + CMP <=> ADP + CDP (R00512, EC 2.7.4.14). Catalysed by UMP-CMP kinase: CMPK1.
CDP <=> CMP. CDP + H2O <=> CMP + Orthophosphate (R00514, EC 3.6.1.5). Catalysed by apyrase: ENTPD3.
UTP <=> UDP. UTP + H2O <=> UDP + Orthophosphate (R00159, EC 3.6.1.5). Catalysed by apyrase: ENTPD3.
dUDP <=> dUMP. ATP + dUMP <=> ADP + dUDP (R02098, EC 2.7.4.9). Catalysed by dTMP kinase: DTYMK.
L-Lysine + Biotin <=> Biocytin. Biocytin + H2O <=> Biotin + L-Lysine (R01077, EC 3.5.1.12). Catalysed by biotinidase: BTD (135874469).
D-Proline <=> 1-Pyrroline-2-carboxylate. D-Proline + Oxygen <=> 1-Pyrroline-2-carboxylate + Hydrogen peroxide (R02894, EC 1.4.3.3). Catalysed by D-amino-acid oxidase: DAO.
Cadaverine <=> 5-Aminopentanal. Cadaverine + H2O + Oxygen <=> 5-Aminopentanal + Ammonia + Hydrogen peroxide (R06740, EC 1.4.3.21). Catalysed by primary-amine oxidase: 135894519, AOC2 (135894660).
L-Serine <=> D-Serine (R00589, EC 5.1.1.18). Catalysed by serine racemase: SRR (135890759).
L-Serine <=> 5,10-Methylenetetrahydromethanopterin. L-Serine + 5,6,7,8-Tetrahydromethanopterin <=> 5,10-Methylenetetrahydromethanopterin + Glycine + H2O (R09099, EC 2.1.2.1). Catalysed by glycine hydroxymethyltransferase: SHMT1, SHMT2.
Uroporphyrinogen I <=> Coproporphyrinogen I. Uroporphyrinogen I <=> Coproporphyrinogen I + 4 CO2 (R04972, EC 4.1.1.37). Catalysed by uroporphyrinogen decarboxylase: UROD.
Heme <=> Heme O. Heme + H2O + trans,trans-Farnesyl diphosphate <=> Heme O + Diphosphate (R07411, EC 2.5.1.141). Catalysed by heme o synthase: 135888276.
L-Proline <=> Hydroxyproline. L-Proline + 2-Oxoglutarate + Oxygen <=> Hydroxyproline + Succinate + CO2 (R01252, EC 1.14.11.2). Catalysed by prolyl 4-hydroxylase: P4HA1 (135880960), P4HA2 (135882637).
Hydroxyproline <=> L-1-Pyrroline-3-hydroxy-5-carboxylate. Hydroxyproline + NAD+ <=> L-1-Pyrroline-3-hydroxy-5-carboxylate + NADH + H+ (R03291, EC 1.5.1.2). Catalysed by pyrroline-5-carboxylate reductase: PYCR1.
Hydroxyproline <=> L-1-Pyrroline-3-hydroxy-5-carboxylate. Hydroxyproline + NADP+ <=> L-1-Pyrroline-3-hydroxy-5-carboxylate + NADPH + H+ (R03293, EC 1.5.1.2). Catalysed by pyrroline-5-carboxylate reductase: PYCR1.
alpha-D-Ribose 1-phosphate <=> D-Ribose 5-phosphate (R01057, EC 5.4.2.2, 5.4.2.7). Catalysed by phosphoglucomutase: PGM1; phosphoglucomutase / phosphopentomutase: PGM2.
UMP <=> UTP. UTP + H2O <=> UMP + Diphosphate (R00662, EC 3.6.1.9). Catalysed by ectonucleotide pyrophosphatase/phosphodiesterase family member 1/3: ENPP1, ENPP3.
UMP <=> Uridine. UMP + H2O <=> Uridine + Orthophosphate (R00963, EC 3.1.3.5). Catalysed by 5'-nucleotidase: 135873572, NT5C1B, 135878565, NT5C2, NT5M, NT5C, NT5C1A.
UMP <=> Uridine. UTP + Uridine <=> UDP + UMP (R00967). Catalysed by uridine kinase: 135875680, UCK2, UCKL1, UCK1.
UMP <=> Uridine. GTP + Uridine <=> GDP + UMP (R00968, EC 2.7.1.48). Catalysed by uridine kinase: 135875680, UCK2, UCKL1, UCK1.
UMP <=> Uridine. ITP + Uridine <=> IDP + UMP (R00970). Catalysed by uridine kinase: 135875680, UCK2, UCKL1, UCK1.
UMP <=> Uridine. dGTP + Uridine <=> dGDP + UMP (R01880). Catalysed by uridine kinase: 135875680, UCK2, UCKL1, UCK1.
UMP <=> Uridine. dTTP + Uridine <=> dTDP + UMP (R02097). Catalysed by uridine kinase: 135875680, UCK2, UCKL1, UCK1.
UMP <=> Uridine. dCTP + Uridine <=> dCDP + UMP (R02327). Catalysed by uridine kinase: 135875680, UCK2, UCKL1, UCK1.
UMP <=> Uridine. dUTP + Uridine <=> dUDP + UMP (R02332). Catalysed by uridine kinase: 135875680, UCK2, UCKL1, UCK1.
Riboflavin <=> FMN. FMN + H2O <=> Riboflavin + Orthophosphate (R00548, EC 3.1.3.2). Catalysed by tartrate-resistant acid phosphatase type 5: ACP5 (135891902).
FAD <=> FMN. FAD + H2O <=> AMP + FMN (R00160, EC 3.6.1.9). Catalysed by ectonucleotide pyrophosphatase/phosphodiesterase family member 1/3: ENPP1, ENPP3.
1-Phosphatidyl-D-myo-inositol <=> Inositol 1-phosphate. 1-Phosphatidyl-D-myo-inositol + H2O <=> Inositol 1-phosphate + 1,2-Diacyl-sn-glycerol (R03332, EC 3.1.4.11). Catalysed by phosphatidylinositol phospholipase C, gamma-1: 135874120, PLCG1; phosphatidylinositol phospholipase C, delta: PLCD1; phosphatidylinositol phospholipase C, beta: PLCB1, PLCB4, PLCB2, PLCB3; phosphatidylinositol phospholipase C, gamma-2: PLCG2; phosphatidylinositol phospholipase C, epsilon: PLCE1; phosphatidylinositol phospholipase C, eta: PLCH1, PLCH2.
Inositol 1-phosphate <=> myo-Inositol. Inositol 1-phosphate + H2O <=> myo-Inositol + Orthophosphate (R01185, EC 3.1.3.25). Catalysed by myo-inositol-1(or 4)-monophosphatase: IMPA1, IMPA2.
1-Phosphatidyl-D-myo-inositol <=> 1-Phosphatidyl-1D-myo-inositol 3-phosphate. ATP + 1-Phosphatidyl-D-myo-inositol <=> ADP + 1-Phosphatidyl-1D-myo-inositol 3-phosphate (R03362, EC 2.7.1.137, 2.7.1.154). Catalysed by phosphatidylinositol 3-kinase: PIK3C3 (135880207); phosphatidylinositol-4-phosphate 3-kinase: PIK3C2A (135877478), PIK3C2B (135877524).
1-Phosphatidyl-D-myo-inositol <=> 1-Phosphatidyl-1D-myo-inositol 3-phosphate. 1-Phosphatidyl-1D-myo-inositol 3-phosphate + H2O <=> 1-Phosphatidyl-D-myo-inositol + Orthophosphate (R03363, EC 3.1.3.64, 3.1.3.67). Catalysed by myotubularin: MTM1 (135883376); phosphatidylinositol-3,4,5-trisphosphate 3-phosphatase and dual-specificity protein phosphatase PTEN: PTEN (135881106).
1-Phosphatidyl-D-myo-inositol <=> 1-Phosphatidyl-1D-myo-inositol 4-phosphate. 1-Phosphatidyl-1D-myo-inositol 4-phosphate + H2O <=> 1-Phosphatidyl-D-myo-inositol + Orthophosphate (R11680, EC 3.1.3.-). Catalysed by phosphatidylinositol 4-phosphatase: SACM1L (135874152); phosphatidylinositol 4-phosphatase: INPP5F (135881515).
1-Phosphatidyl-1D-myo-inositol 4-phosphate <=> 1-Phosphatidyl-D-myo-inositol 4,5-bisphosphate. 1-Phosphatidyl-D-myo-inositol 4,5-bisphosphate + H2O <=> 1-Phosphatidyl-1D-myo-inositol 4-phosphate + Orthophosphate (R04404, EC 3.1.3.36). Catalysed by inositol polyphosphate 5-phosphatase INPP5B/F: OCRL (135883298); inositol polyphosphate 5-phosphatase INPP5E: INPP5E (135891191); synaptojanin: SYNJ2 (135875882), SYNJ1 (135895423).
1-Phosphatidyl-1D-myo-inositol 4-phosphate <=> 1-Phosphatidyl-1D-myo-inositol 3,4-bisphosphate. ATP + 1-Phosphatidyl-1D-myo-inositol 4-phosphate <=> ADP + 1-Phosphatidyl-1D-myo-inositol 3,4-bisphosphate (R05795, EC 2.7.1.154). Catalysed by phosphatidylinositol-4-phosphate 3-kinase: PIK3C2A, PIK3C2B.
1-Phosphatidyl-1D-myo-inositol 3,4-bisphosphate <=> 1-Phosphatidyl-1D-myo-inositol 3-phosphate. 1-Phosphatidyl-1D-myo-inositol 3,4-bisphosphate + H2O <=> 1-Phosphatidyl-1D-myo-inositol 3-phosphate + Orthophosphate (R07299, EC 3.1.3.66). Catalysed by inositol polyphosphate-4-phosphatase: INPP4A, INPP4B.
(GlcN)1 (Ino(acyl)-P)1 (Man)4 (EtN)1 (P)1 <=> (GlcN)1 (Ino(acyl)-P)1 (Man)4 (EtN)2 (P)2. Phosphatidylethanolamine + G00140 <=> 1,2-Diacyl-sn-glycerol + G00141 (R05923, EC 2.7.-.-). Catalysed by GPI ethanolamine phosphate transferase 2/3 subunit F: PIGF.
(GlcN)1 (Ino(acyl)-P)1 (Man)4 (EtN)2 (P)2 <=> (GlcN)1 (Ino(acyl)-P)1 (Man)4 (EtN)3 (P)3. Phosphatidylethanolamine + G00141 <=> 1,2-Diacyl-sn-glycerol + G00151 (R05924, EC 2.7.-.-). Catalysed by GPI ethanolamine phosphate transferase 2/3 subunit F: PIGF; ethanolamine phosphate transferase 2 subunit G: PIGG.
UDP-glucose <=> D-Glucose 1-phosphate. UDP-glucose + H2O <=> UMP + D-Glucose 1-phosphate (R00287, EC 3.6.1.9). Catalysed by ectonucleotide pyrophosphatase/phosphodiesterase family member 1/3: ENPP1, ENPP3.
Sucrose <=> D-Glucose + D-Fructose. Sucrose + H2O <=> D-Fructose + D-Glucose (R00801, EC 3.2.1.20). Catalysed by lysosomal alpha-glucosidase: 135884388; neutral alpha-glucosidase C: GANC (135877665).
D-Glucose 1-phosphate <=> alpha-D-Glucose 1,6-bisphosphate. 3-Phospho-D-glyceroyl phosphate + D-Glucose 1-phosphate <=> 3-Phospho-D-glycerate + alpha-D-Glucose 1,6-bisphosphate (R01660, EC 2.7.1.106). Catalysed by glucose-1,6-bisphosphate synthase: PGM2L1 (135881322).
UDP-glucuronate <=> D-Glucuronate. UDP-glucuronate + H2O <=> UDP + D-Glucuronate (R08615, EC 2.4.1.17). Catalysed by glucuronosyltransferase: 135878909.
D-Glucuronolactone <=> D-Glucarate. D-Glucuronolactone + NAD+ + 2 H2O <=> D-Glucarate + NADH + H+ (R02957, EC 1.2.1.3). Catalysed by aldehyde dehydrogenase (NAD+): ALDH2; aldehyde dehydrogenase family 9 member A1: ALDH9A1; aldehyde dehydrogenase family 7 member A1: ALDH7A1.
(GlcNAc)3 (Man)3 (Asn)1 <=> (GlcNAc)3 (LFuc)1 (Man)3 (Asn)1. GDP-L-fucose + G00014 <=> GDP + G10770 (R09319, EC 2.4.1.68). Catalysed by glycoprotein 6-alpha-L-fucosyltransferase: FUT8.
(Gal)1 (GlcNAc)3 (LFuc)1 (Man)3 (Asn)1 <=> (Gal)1 (GlcNAc)2 (LFuc)1 (Man)3 (Asn)1. G13057 + H2O <=> N-Acetyl-D-glucosamine + G13058 (R09323, EC 3.2.1.52). Catalysed by hexosaminidase: HEXD (135888067).
Indole-3-acetaldehyde <=> Indole-3-acetate. Indole-3-acetaldehyde + NAD+ + H2O <=> Indole-3-acetate + NADH + H+ (R02678, EC 1.2.1.3). Catalysed by aldehyde dehydrogenase (NAD+): ALDH2; aldehyde dehydrogenase family 9 member A1: ALDH9A1; aldehyde dehydrogenase family 7 member A1: ALDH7A1.
L-Kynurenine <=> 4-(2-Aminophenyl)-2,4-dioxobutanoate. L-Kynurenine + 2-Oxoglutarate <=> 4-(2-Aminophenyl)-2,4-dioxobutanoate + L-Glutamate (R01956, EC 2.6.1.7). Catalysed by kynurenine---oxoglutarate transaminase / cysteine-S-conjugate beta-lyase / glutamine---phenylpyruvate transaminase: KYAT3, KYAT1; kynurenine/2-aminoadipate aminotransferase: AADAT.
3-Hydroxyanthranilate <=> Cinnavalininate. 2 3-Hydroxyanthranilate + 4 Oxygen <=> Cinnavalininate + 2 Superoxide + 2 Hydrogen peroxide + 2 H+ (R02670, EC 1.11.1.6). Catalysed by catalase: CAT.
1-Methylnicotinamide <=> N1-Methyl-4-pyridone-5-carboxamide. 1-Methylnicotinamide + Oxygen + H2O <=> N1-Methyl-4-pyridone-5-carboxamide + Hydrogen peroxide + H+ (R04085, EC 1.2.3.1). Catalysed by aldehyde oxidase: 135885414, AOX1.
1-Methylnicotinamide <=> N1-Methyl-2-pyridone-5-carboxamide. 1-Methylnicotinamide + Oxygen + H2O <=> N1-Methyl-2-pyridone-5-carboxamide + Hydrogen peroxide + H+ (R08408, EC 1.2.3.1). Catalysed by aldehyde oxidase: 135885414, AOX1.
Nicotinate D-ribonucleotide <=> Deamino-NAD+. Deamino-NAD+ + H2O <=> AMP + Nicotinate D-ribonucleotide (R03004, EC 3.6.1.22, 3.6.1.9). Catalysed by ectonucleotide pyrophosphatase/phosphodiesterase family member 1/3: ENPP1, ENPP3; NAD+ diphosphatase: NUDT12 (135880233), NUDT13 (135881751).
Nicotinate D-ribonucleotide <=> Nicotinate D-ribonucleoside. Nicotinate D-ribonucleotide + H2O <=> Nicotinate D-ribonucleoside + Orthophosphate (R03346, EC 3.1.3.5). Catalysed by 5'-nucleotidase: 135873572, NT5C1B, 135878565, NT5C2, NT5M, NT5C, NT5C1A.
Nicotinate D-ribonucleotide <=> Nicotinate D-ribonucleoside. Nicotinate D-ribonucleotide + ADP <=> Nicotinate D-ribonucleoside + ATP (R03347, EC 2.7.1.173). Catalysed by nicotinamide/nicotinate riboside kinase: 135884458, NMRK2 (135894150).
NAD+ <=> NADP+. ATP + NAD+ <=> ADP + NADP+ (R00104, EC 2.7.1.23). Catalysed by NAD+ kinase: NADK (135893413).
NAD+ <=> Nicotinamide. NAD+ + Histone N6-acetyl-L-lysine + H2O <=> Nicotinamide + Histone-L-lysine + O-Acetyl-ADP-ribose + H+ (R10633, EC 2.3.1.286). Catalysed by NAD-dependent protein deacetylase sirtuin 3: SIRT3 (135878291); NAD-dependent protein deacetylase sirtuin 5: SIRT5 (135873433).
NAD+ <=> Nicotinamide. NAD+ + Protein N6-acetyl-L-lysine + H2O <=> Nicotinamide + Protein lysine + O-Acetyl-ADP-ribose + H+ (R10634, EC 2.3.1.286). Catalysed by NAD-dependent protein deacetylase sirtuin 3: SIRT3; NAD-dependent protein deacetylase sirtuin 5: SIRT5.
NAD+ <=> NADP+. NADPH + NAD+ + H+ <=> NADP+ + NADH + H+ (R13176, EC 7.1.1.1). Catalysed by proton-translocating NAD(P)+ transhydrogenase: NNT (135880160), 135884651.
dGDP <=> dGTP. dGTP + Pyruvate <=> dGDP + Phosphoenolpyruvate (R01858, EC 2.7.1.40). Catalysed by pyruvate kinase: PKM; pyruvate kinase isozymes R/L: PKLR.
dCDP <=> dCMP. ATP + dCMP <=> ADP + dCDP (R01665, EC 2.7.4.14). Catalysed by UMP-CMP kinase: CMPK1.
L-Arginine <=> N(omega)-Hydroxyarginine. L-Arginine + Oxygen + NADPH + H+ <=> N(omega)-Hydroxyarginine + NADP+ + H2O (R00558, EC 1.14.13.39). Catalysed by nitric-oxide synthase, brain: NOS1 (135890514); nitric-oxide synthase, inducible: NOS2 (135891021).
N(omega)-Hydroxyarginine <=> Nitric oxide. NADPH + 2 N(omega)-Hydroxyarginine + 2 Oxygen + H+ <=> NADP+ + 2 Nitric oxide + 2 L-Citrulline + 2 H2O (R00111, EC 1.14.13.39). Catalysed by nitric-oxide synthase, brain: NOS1; nitric-oxide synthase, inducible: NOS2.
4-Guanidinobutanoate <=> 4-Aminobutanoate. L-Arginine + 4-Aminobutanoate <=> L-Ornithine + 4-Guanidinobutanoate (R01989, EC 2.1.4.1). Catalysed by glycine amidinotransferase: GATM.
4-Aminobutanoate <=> Homocarnosine. Homocarnosine + H2O <=> 4-Aminobutanoate + L-Histidine (R01992, EC 3.4.13.18, 3.4.13.20). Catalysed by beta-Ala-His dipeptidase: CNDP1; cytosolic nonspecific dipeptidase: CNDP2.
D-Arginine <=> 5-Guanidino-2-oxopentanoate. D-Arginine + H2O + Oxygen <=> 5-Guanidino-2-oxopentanoate + Ammonia + Hydrogen peroxide (R02923, EC 1.4.3.3). Catalysed by D-amino-acid oxidase: DAO.
L-Citrulline <=> L-Arginine. 2 L-Arginine + 4 Oxygen + 3 NADPH + 3 H+ <=> 2 Nitric oxide + 2 L-Citrulline + 3 NADP+ + 4 H2O (R00557, EC 1.14.13.39). Catalysed by nitric-oxide synthase, brain: NOS1; nitric-oxide synthase, inducible: NOS2.
Pyridoxamine phosphate <=> Pyridoxamine. ATP + Pyridoxamine <=> ADP + Pyridoxamine phosphate (R02493, EC 2.7.1.35). Catalysed by pyridoxine kinase: PDXK.
Pyridoxamine phosphate <=> Pyridoxamine. Pyridoxamine + Orthophosphate <=> Pyridoxamine phosphate + H2O (R02494, EC 3.1.3.74). Catalysed by pyridoxal phosphate phosphatase PHOSPHO2: PHOSPHO2.
D-Gluconic acid <=> 6-Phospho-D-gluconate. ATP + D-Gluconic acid <=> ADP + 6-Phospho-D-gluconate (R01737, EC 2.7.1.12). Catalysed by gluconokinase: IDNK (135880644).
Pregnenolone <=> 3beta-Hydroxypregn-5-en-20-one sulfate. Pregnenolone + Sulfate <=> 3beta-Hydroxypregn-5-en-20-one sulfate + H2O (R08942, EC 3.1.6.2). Catalysed by steryl-sulfatase: STS.
Pregnenolone <=> 3beta-Hydroxypregn-5-en-20-one sulfate. Pregnenolone + 3'-Phosphoadenylyl sulfate <=> 3beta-Hydroxypregn-5-en-20-one sulfate + Adenosine 3',5'-bisphosphate (R08978, EC 2.8.2.2). Catalysed by alcohol sulfotransferase: 135892881.
11beta-Hydroxyandrost-4-ene-3,17-dione <=> Adrenosterone. 11beta-Hydroxyandrost-4-ene-3,17-dione + NADP+ <=> Adrenosterone + NADPH + H+ (R04758, EC 1.1.1.146). Catalysed by corticosteroid 11-beta-dehydrogenase isozyme 1: 135878465, HSD11B1L.
Androstenedione <=> 5alpha-Androstane-3,17-dione. 5alpha-Androstane-3,17-dione + NADP+ <=> Androstenedione + NADPH + H+ (R10242, EC 1.3.1.22). Catalysed by 3-oxo-5-alpha-steroid 4-dehydrogenase 2: SRD5A2.
Androsterone <=> Androsterone glucuronide. Androsterone + UDP-glucuronate <=> Androsterone glucuronide + UDP (R02478, EC 2.4.1.17). Catalysed by glucuronosyltransferase: 135878909.
Dehydroepiandrosterone <=> Dehydroepiandrosterone sulfate. Dehydroepiandrosterone sulfate + H2O <=> Dehydroepiandrosterone + Sulfate (R03404, EC 3.1.6.2). Catalysed by steryl-sulfatase: STS.
Dehydroepiandrosterone <=> Dehydroepiandrosterone sulfate. 3'-Phosphoadenylyl sulfate + Dehydroepiandrosterone <=> Adenosine 3',5'-bisphosphate + Dehydroepiandrosterone sulfate (R03405, EC 2.8.2.2). Catalysed by alcohol sulfotransferase: 135892881.
Estrone <=> Estradiol-17beta. Estradiol-17beta + NAD+ <=> Estrone + NADH + H+ (R02352, EC 1.1.1.62). Catalysed by 17beta-estradiol 17-dehydrogenase: HSD17B1 (135894625); 17beta-estradiol 17-dehydrogenase / very-long-chain 3-oxoacyl-CoA reductase: HSD17B12 (135878440).
Estriol <=> 16alpha-Hydroxyestrone. Estriol + NAD+ <=> 16alpha-Hydroxyestrone + NADH + H+ (R04681, EC 1.1.1.62). Catalysed by 17beta-estradiol 17-dehydrogenase: HSD17B1; 17beta-estradiol 17-dehydrogenase / very-long-chain 3-oxoacyl-CoA reductase: HSD17B12.
Estriol <=> 16alpha-Hydroxyestrone. Estriol + NADP+ <=> 16alpha-Hydroxyestrone + NADPH + H+ (R04682, EC 1.1.1.62). Catalysed by 17beta-estradiol 17-dehydrogenase: HSD17B1; 17beta-estradiol 17-dehydrogenase / very-long-chain 3-oxoacyl-CoA reductase: HSD17B12.
Estrone <=> Estradiol-17beta. Estradiol-17beta + NADP+ <=> Estrone + NADPH + H+ (R02353, EC 1.1.1.62). Catalysed by 17beta-estradiol 17-dehydrogenase: HSD17B1; 17beta-estradiol 17-dehydrogenase / very-long-chain 3-oxoacyl-CoA reductase: HSD17B12.
Thymidine <=> dTMP. ATP + Thymidine <=> ADP + dTMP (R01567, EC 2.7.1.21). Catalysed by thymidine kinase: TK1 (135888342).
dTMP <=> dTDP. dTDP + H2O <=> dTMP + Orthophosphate (R02092, EC 3.6.1.5). Catalysed by apyrase: ENTPD3.
dTDP <=> dTTP. dTTP + H2O <=> dTDP + Orthophosphate (R02095, EC 3.6.1.5). Catalysed by apyrase: ENTPD3.
dTTP <=> dTMP. dTTP + H2O <=> dTMP + Diphosphate (R11323, EC 3.6.1.9). Catalysed by ectonucleotide pyrophosphatase/phosphodiesterase family member 1/3: ENPP1, ENPP3.
Thymidine <=> dTMP. dTMP + H2O <=> Thymidine + Orthophosphate (R01569, EC 3.1.3.5, 3.1.3.89). Catalysed by 5'-nucleotidase: 135873572, NT5C1B, 135878565, NT5C2, NT5M, NT5C, NT5C1A; 5'-deoxynucleotidase: HDDC2, 135892778.
Thomsen-Friedenreich antigen <=> Sialyl T antigen. CMP-N-acetylneuraminate + Thomsen-Friedenreich antigen <=> CMP + Sialyl T antigen (R05913, EC 2.4.3.4). Catalysed by beta-galactoside alpha-2,3-sialyltransferase (sialyltransferase 4B): ST3GAL2 (135888840).
(GalNAc)1 (GlcNAc)1 (Ser/Thr)1 <=> (Gal)1 (GalNAc)1 (GlcNAc)1 (Ser/Thr)1. UDP-D-galactose + G00031 <=> UDP + G00032 (R07628, EC 2.4.1.-). Catalysed by beta-1,4-galactosyltransferase 5: B4GALT5.
Maltose <=> D-Glucose. Maltose + H2O <=> 2 D-Glucose (R00028, EC 3.2.1.20). Catalysed by lysosomal alpha-glucosidase: 135884388; neutral alpha-glucosidase C: GANC.
S-Adenosyl-L-homocysteine <=> S-Adenosyl-L-methionine. S-Adenosyl-L-methionine + Glycine <=> S-Adenosyl-L-homocysteine + Sarcosine (R00367, EC 2.1.1.20). Catalysed by glycine N-methyltransferase: GNMT (135875964).
6-Pyruvoyltetrahydropterin <=> 6-Lactoyl-5,6,7,8-tetrahydropterin. 6-Lactoyl-5,6,7,8-tetrahydropterin + NADP+ <=> 6-Pyruvoyltetrahydropterin + NADPH + H+ (R04285, EC 1.1.1.184). Catalysed by carbonyl reductase 1: 135878357.
Tetrahydrobiopterin <=> Dihydrobiopterin. Dihydrobiopterin + NADH + H+ <=> Tetrahydrobiopterin + NAD+ (R01793, EC 1.5.1.34). Catalysed by dihydropteridine reductase: QDPR (135879475).
7,8-Dihydrobiopterin <=> Sepiapterin. 7,8-Dihydrobiopterin + NADP+ <=> Sepiapterin + NADPH + H+ (R02975, EC 1.1.1.184). Catalysed by carbonyl reductase 1: 135878357.
Tetrahydrobiopterin <=> Dihydrobiopterin. Dihydrobiopterin + NADPH + H+ <=> Tetrahydrobiopterin + NADP+ (R01794, EC 1.5.1.34). Catalysed by dihydropteridine reductase: QDPR.
Tetrahydrobiopterin <=> 4a-Hydroxytetrahydrobiopterin. L-Tyrosine + Tetrahydrobiopterin + Oxygen <=> 3,4-Dihydroxy-L-phenylalanine + 4a-Hydroxytetrahydrobiopterin (R07212, EC 1.14.16.2). Catalysed by tyrosine 3-monooxygenase: TH.
Tetrahydrobiopterin <=> 4a-Hydroxytetrahydrobiopterin. L-Tryptophan + Tetrahydrobiopterin + Oxygen <=> 5-Hydroxy-L-tryptophan + 4a-Hydroxytetrahydrobiopterin (R07213, EC 1.14.16.4). Catalysed by tryptophan 5-monooxygenase: TPH1, TPH2.
Tetrahydrobiopterin <=> 7,8-Dihydrobiopterin. Tetrahydrobiopterin + NADP+ <=> 7,8-Dihydrobiopterin + NADPH + H+ (R11765, EC 1.5.1.3). Catalysed by dihydrofolate reductase: DHFR.
Tyramine <=> 4-Hydroxyphenylacetaldehyde. Tyramine + H2O + Oxygen <=> 4-Hydroxyphenylacetaldehyde + Ammonia + Hydrogen peroxide (R02382, EC 1.4.3.21). Catalysed by primary-amine oxidase: 135894519, AOC2.
Very-long-chain acyl-CoA <=> Very-long-chain trans-2,3-dehydroacyl-CoA. Very-long-chain acyl-CoA + NADP+ <=> Very-long-chain trans-2,3-dehydroacyl-CoA + NADPH + H+ (R10828, EC 1.3.1.93). Catalysed by very-long-chain enoyl-CoA reductase: 135882233, TECR (135891743).
1,3-Diaminopropane <=> 3-Aminopropanal. 1,3-Diaminopropane + Oxygen + H2O <=> 3-Aminopropanal + Ammonia + Hydrogen peroxide (R03139, EC 1.4.3.21). Catalysed by primary-amine oxidase: 135894519, AOC2.
Sphinganine <=> Sphinganine 1-phosphate. ATP + Sphinganine <=> ADP + Sphinganine 1-phosphate (R02976, EC 2.7.1.91). Catalysed by sphingosine kinase: SPHK2.
Ethanolamine phosphate <=> Acetaldehyde. Ethanolamine phosphate + H2O <=> Acetaldehyde + Ammonia + Orthophosphate (R00748, EC 4.2.3.2). Catalysed by ethanolamine-phosphate phospho-lyase: ETNPPL (135879294).
Sphinganine <=> Dihydroceramide. Dihydroceramide + H2O <=> Fatty acid + Sphinganine (R06518, EC 3.5.1.23). Catalysed by dihydroceramidase: ACER3 (135895181); acid ceramidase: ASAH1.
Sphinganine <=> Sphinganine 1-phosphate. Sphinganine 1-phosphate + H2O <=> Sphinganine + Orthophosphate (R06520, EC 3.1.3.4). Catalysed by phospholipid phosphatase: PLPP1, PLPP3, PLPP2.
Phytosphingosine <=> Phytoceramide. Phytoceramide + H2O <=> Fatty acid + Phytosphingosine (R06528, EC 3.5.1.23). Catalysed by acid ceramidase: ASAH1.
N-Acylsphingosine <=> Ceramide 1-phosphate. ATP + N-Acylsphingosine <=> ADP + Ceramide 1-phosphate (R01495, EC 2.7.1.138). Catalysed by ceramide kinase: CERK (135885856).
N-Acylsphingosine <=> Sphingosine. Acyl-CoA + Sphingosine <=> CoA + N-Acylsphingosine (R01496, EC 2.3.1.291, 2.3.1.297, 2.3.1.298, 2.3.1.299). Catalysed by sphingoid base N-stearoyltransferase: CERS1; sphingoid base N-palmitoyltransferase: CERS6, CERS5; very-long-chain ceramide synthase / ultra-long-chain ceramide synthase: CERS3.
Sphingosine <=> Psychosine. UDP-alpha-D-galactose + Sphingosine <=> UDP + Psychosine (R01928, EC 2.4.1.47). Catalysed by ceramide galactosyltransferase: UGT8, 135881696.
Sphingosine <=> Sphingosine 1-phosphate. Sphingosine 1-phosphate + H2O <=> Sphingosine + Orthophosphate (R06521, EC 3.1.3.4). Catalysed by phospholipid phosphatase: PLPP1, PLPP3, PLPP2.
Sphingosine <=> Psychosine. Psychosine + H2O <=> D-Galactose + Sphingosine (R13179, EC 3.2.1.46). Catalysed by galactosylceramidase: GALC (135877557).
N-Acylsphingosine <=> Glucosylceramide. Glucosylceramide + H2O <=> D-Glucose + N-Acylsphingosine (R01498, EC 3.2.1.45). Catalysed by glucosylceramidase: 135892443.
N-Acylsphingosine <=> Sphingomyelin. Sphingomyelin + H2O <=> N-Acylsphingosine + Choline phosphate (R02541, EC 3.1.4.12). Catalysed by sphingomyelin phosphodiesterase 2: SMPD2 (135877501); sphingomyelin phosphodiesterase 3: SMPD3 (135889018); sphingomyelin phosphodiesterase 4: SMPD4 (135890279); ectonucleotide pyrophosphatase/phosphodiesterase family member 7: 135884588.
N-Acylsphingosine <=> Galactosylceramide. Galactosylceramide + H2O <=> D-Galactose + N-Acylsphingosine (R03617, EC 3.2.1.46). Catalysed by galactosylceramidase: GALC.
Galactosylceramide <=> Sulfatide. Sulfatide + H2O <=> Galactosylceramide + Sulfate (R04856, EC 3.1.6.8). Catalysed by arylsulfatase A: ARSA (135891070).
N-Acylsphingosine <=> Ceramide 1-phosphate. Ceramide 1-phosphate + H2O <=> N-Acylsphingosine + Orthophosphate (R06522, EC 3.1.3.4). Catalysed by phospholipid phosphatase: PLPP1, PLPP3, PLPP2.
N-Acylsphingosine <=> Sphingomyelin. N-Acylsphingosine + Phosphatidylcholine <=> Sphingomyelin + 1,2-Diacyl-sn-glycerol (R08969, EC 2.7.8.27). Catalysed by sphingomyelin synthase / ceramide phosphoethanolamine synthase / phosphatidylethanolamine phospholipase C: SGMS2 (135879385), SGMS1 (135881139).
S-(Hydroxymethyl)glutathione <=> S-Formylglutathione. S-(Hydroxymethyl)glutathione + NAD+ <=> S-Formylglutathione + NADH + H+ (R06983, EC 1.1.1.284). Catalysed by S-(hydroxymethyl)glutathione dehydrogenase / alcohol dehydrogenase: 135879754.
S-Formylglutathione <=> Formate. S-Formylglutathione + H2O <=> Formate + Glutathione (R00527, EC 3.1.2.12). Catalysed by S-formylglutathione hydrolase: ESD (135880052).
(GlcNAc)2 (Man)5 (Asn)1 <=> (GlcNAc)3 (Man)5 (Asn)1. UDP-N-acetyl-D-glucosamine + G00012 <=> UDP + G00013 (R05983, EC 2.4.1.101). Catalysed by alpha-1,3-mannosyl-glycoprotein beta-1,2-N-acetylglucosaminyltransferase: MGAT1 (135888423).
(GalNAc)2 (GlcA)1 (S)2 <=> DWA-2. G12336 + H2O <=> DWA-2 + N-Acetylgalactosamine 4-sulfate (R07825, EC 3.2.1.35). Catalysed by hyaluronoglucosaminidase: HYAL4, 135884736.
Dopamine <=> 3,4-Dihydroxyphenylacetaldehyde. Dopamine + H2O + Oxygen <=> 3,4-Dihydroxyphenylacetaldehyde + Ammonia + Hydrogen peroxide (R04300, EC 1.4.3.21). Catalysed by primary-amine oxidase: 135894519, AOC2.
Dopamine <=> 3-Methoxytyramine. S-Adenosyl-L-methionine + Dopamine <=> S-Adenosyl-L-homocysteine + 3-Methoxytyramine (R04301, EC 2.1.1.6). Catalysed by catechol O-methyltransferase: 135873365, COMT (135890343).
Homovanillate <=> 3,4-Dihydroxyphenylacetate. S-Adenosyl-L-methionine + 3,4-Dihydroxyphenylacetate <=> S-Adenosyl-L-homocysteine + Homovanillate (R03304, EC 2.1.1.6). Catalysed by catechol O-methyltransferase: 135873365, COMT.
gamma-L-Glutamyl-L-cysteine <=> 5-Oxoproline + L-Cysteine (R02743, EC 4.3.2.9). Catalysed by gamma-glutamylcyclotransferase: GGCT (135874914).
5-Oxoproline <=> L-Glutamate. ATP + 5-Oxoproline + 2 H2O <=> ADP + Orthophosphate + L-Glutamate (R00251, EC 3.5.2.9). Catalysed by 5-oxoprolinase (ATP-hydrolysing): OPLAH (135874531).
Propanoate <=> Propanoyl-CoA. ATP + Propanoate + CoA <=> AMP + Diphosphate + Propanoyl-CoA (R00925, EC 6.2.1.1, 6.2.1.17). Catalysed by acetyl-CoA synthetase: ACSS1, 135877688, ACSS2; propionyl-CoA synthetase: ACSS3 (135895361).
D-Tagatose 6-phosphate <=> D-Tagatose 1,6-bisphosphate. D-Tagatose 6-phosphate + ATP <=> D-Tagatose 1,6-bisphosphate + ADP (R03236, EC 2.7.1.11). Catalysed by 6-phosphofructokinase 1: PFKP, PFKL, PFKM.
D-Tagatose 6-phosphate <=> D-Tagatose 1,6-bisphosphate. CTP + D-Tagatose 6-phosphate <=> CDP + D-Tagatose 1,6-bisphosphate (R03237, EC 2.7.1.11). Catalysed by 6-phosphofructokinase 1: PFKP, PFKL, PFKM.
D-Tagatose 6-phosphate <=> D-Tagatose 1,6-bisphosphate. UTP + D-Tagatose 6-phosphate <=> UDP + D-Tagatose 1,6-bisphosphate (R03238, EC 2.7.1.11). Catalysed by 6-phosphofructokinase 1: PFKP, PFKL, PFKM.
D-Tagatose 6-phosphate <=> D-Tagatose 1,6-bisphosphate. ITP + D-Tagatose 6-phosphate <=> IDP + D-Tagatose 1,6-bisphosphate (R03239, EC 2.7.1.11). Catalysed by 6-phosphofructokinase 1: PFKP, PFKL, PFKM.
myo-Inositol 4-phosphate <=> myo-Inositol. myo-Inositol 4-phosphate + H2O <=> myo-Inositol + Orthophosphate (R01186, EC 3.1.3.25). Catalysed by myo-inositol-1(or 4)-monophosphatase: IMPA1, IMPA2.
1D-myo-Inositol 1,3,4,5-tetrakisphosphate <=> 1D-myo-Inositol 1,3,4-trisphosphate. ATP + 1D-myo-Inositol 1,3,4-trisphosphate <=> ADP + 1D-myo-Inositol 1,3,4,5-tetrakisphosphate (R03428, EC 2.7.1.159). Catalysed by inositol-1,3,4-trisphosphate 5/6-kinase / inositol-tetrakisphosphate 1-kinase: ITPK1.
D-myo-Inositol 1,4,5-trisphosphate <=> 1D-myo-Inositol 1,4,5,6-tetrakisphosphate. ATP + D-myo-Inositol 1,4,5-trisphosphate <=> ADP + 1D-myo-Inositol 1,4,5,6-tetrakisphosphate (R05800, EC 2.7.1.151). Catalysed by inositol-polyphosphate multikinase: IPMK.

The pathway described above: Metabolic pathways - Emys orbicularis (European pond turtle)
KEGG pathway eob01100
